A KEGG organism pathway
Organism: Vibrio spartinae (Prokaryotes > Bacteria > other Gammaproteobacteria > Vibrio) (part 9 of 9)
Derived from the reference map by orthology, which does not show that the pathway is active here.

[Further reactions]
  Glutathione <=> R-S-Glutathione. RX + Glutathione <=> Halide + R-S-Glutathione (R03522, EC 2.5.1.18). Catalysed by glutathione S-transferase: Vspart_00258, sspA_2 (Vspart_04375).
  R-S-Glutathione <=> R-S-Cysteinylglycine. R-S-Glutathione + H2O <=> R-S-Cysteinylglycine + L-Glutamate (R03916, EC 2.3.2.2). Catalysed by gamma-glutamyltranspeptidase / glutathione hydrolase: ggt.
  R-S-Cysteinylglycine <=> S-Substituted L-cysteine. R-S-Cysteinylglycine + H2O <=> S-Substituted L-cysteine + Glycine (R04951, EC 3.4.11.1, 3.4.11.2, 3.4.11.23, 3.4.13.-). Catalysed by leucyl aminopeptidase: pepA; aminopeptidase N: pepN; dipeptidase D: pepD; PepB aminopeptidase: pepB.
  Glutathione disulfide <=> Glutathione. 2 Glutathione + NADP+ <=> Glutathione disulfide + NADPH + H+ (R00115, EC 1.8.1.7). Catalysed by glutathione reductase (NADPH): gor (Vspart_00094).
  Glutathione disulfide <=> Glutathione. 2 Glutathione + ROOH <=> Glutathione disulfide + H2O + ROH (R12578, EC 1.11.1.27). Catalysed by glutathione-dependent peroxiredoxin: Vspart_00295; glutaredoxin/glutathione-dependent peroxiredoxin: garA (Vspart_03867).
  L-Fuculose 1-phosphate <=> Glycerone phosphate. L-Fuculose 1-phosphate <=> Glycerone phosphate + (S)-Lactaldehyde (R02262, EC 4.1.2.17). Catalysed by L-fuculose-phosphate aldolase: fucA.
  Pyridoxal <=> Pyridoxal phosphate. Pyridoxal phosphate + H2O <=> Pyridoxal + Orthophosphate (R00173, EC 3.1.3.74). Catalysed by pyridoxal phosphatase: ybhA (Vspart_00804); sugar-phosphatase / pyridoxal phosphatase: yigL.
  4-Hydroxy-2-oxoglutarate <=> Glyoxylate. 4-Hydroxy-2-oxoglutarate <=> Pyruvate + Glyoxylate (R00470, EC 4.1.3.42). Catalysed by 2-dehydro-3-deoxyphosphogluconate aldolase / (4S)-4-hydroxy-2-oxoglutarate aldolase: eda_1, eda_2.
  L-Asparagine <=> L-Aspartate. L-Asparagine + H2O <=> L-Aspartate + Ammonia (R00485, EC 3.5.1.1). Catalysed by L-asparaginase: ansA (Vspart_01219), ansZ (Vspart_02258), ansB (Vspart_04410); L-asparaginase / beta-aspartyl-peptidase: iaaA_1 (Vspart_00342), iaaA_2 (Vspart_02255).
  L-Asparagine <=> L-Aspartate. ATP + L-Aspartate + L-Glutamine + H2O <=> AMP + Diphosphate + L-Asparagine + L-Glutamate (R00578, EC 6.3.5.4). Catalysed by asparagine synthase (glutamine-hydrolysing): asnB (Vspart_00995).
  ITP <=> IDP. ITP + H2O <=> IDP + Orthophosphate (R00719, EC 3.6.1.73). Catalysed by inosine/xanthosine triphosphatase: Vspart_00697.
  ITP <=> IMP. ITP + H2O <=> IMP + Diphosphate (R00720, EC 3.6.1.66). Catalysed by XTP/dITP diphosphohydrolase: rdgB; nucleoside triphosphate diphosphatase: mazG.
  ITP <=> IDP. ATP + IDP <=> ADP + ITP (R00722, EC 2.7.4.6). Catalysed by nucleoside-diphosphate kinase: ndk.
  Ethanol <=> Acetaldehyde. Ethanol + NADP+ <=> Acetaldehyde + NADPH + H+ (R00746, EC 1.1.1.2). Catalysed by alcohol dehydrogenase (NADP+): adhC2 (Vspart_03785).
  Ethanol <=> Acetaldehyde. Ethanol + NAD+ <=> Acetaldehyde + NADH + H+ (R00754, EC 1.1.1.1). Catalysed by S-(hydroxymethyl)glutathione dehydrogenase / alcohol dehydrogenase: frmA; acetaldehyde dehydrogenase / alcohol dehydrogenase: adhE_1.
  Maltose 6'-phosphate <=> D-Glucose 6-phosphate. H2O + Maltose 6'-phosphate <=> D-Glucose + D-Glucose 6-phosphate (R00838, EC 3.2.1.122). Catalysed by maltose-6'-phosphate glucosidase: malH.
  D-Ribose <=> D-Ribose 5-phosphate. ATP + D-Ribose <=> ADP + D-Ribose 5-phosphate (R01051, EC 2.7.1.15). Catalysed by ribokinase: rbsK_2 (Vspart_02263), rbsK_4 (Vspart_04079).
  ADP-ribose <=> D-Ribose 5-phosphate. ADP-ribose + H2O <=> AMP + D-Ribose 5-phosphate (R01054, EC 3.6.1.13, 3.6.1.-). Catalysed by ADP-ribose diphosphatase: nudF_1 (Vspart_00533), Vspart_01110, nudF_2 (Vspart_03855); ADP compounds hydrolase: nudE (Vspart_03156).
  Histamine <=> L-Histidine. L-Histidine <=> Histamine + CO2 (R01167, EC 4.1.1.22). Catalysed by histidine decarboxylase: hdc (Vspart_04269).
  Butanal <=> Butanoyl-CoA. Butanal + CoA + NAD+ <=> Butanoyl-CoA + NADH + H+ (R01172, EC 1.2.1.10). Catalysed by acetaldehyde dehydrogenase / alcohol dehydrogenase: adhE_1.
  O-Acetyl-L-homoserine <=> L-Homocysteine. O-Acetyl-L-homoserine + Hydrogen sulfide <=> L-Homocysteine + Acetate (R01287, EC 2.5.1.49). Catalysed by O-acetylhomoserine (thiol)-lyase: mdeA.
  5-Methylcytosine <=> Thymine. 5-Methylcytosine + H2O <=> Thymine + Ammonia (R01411, EC 3.5.4.1). Catalysed by cytosine/creatinine deaminase: codA.
  1,4-beta-D-Xylan <=> D-Xylose. D-Xylose + 1,4-beta-D-Xylan <=> 1,4-beta-D-Xylan + H2O (R01433, EC 3.2.1.37). Catalysed by xylan 1,4-beta-xylosidase: xynB_1 (Vspart_01034).
  D-Xylose <=> D-Xylulose (R01432, EC 5.3.1.5). Catalysed by xylose isomerase: xylA.
  Cob(I)alamin <=> Cobamide coenzyme. ATP + Cob(I)alamin <=> Triphosphate + Cobamide coenzyme (R01492, EC 2.5.1.17). Catalysed by cob(I)alamin adenosyltransferase: btuR.
  Deoxycytidine <=> dCMP. dCMP + H2O <=> Deoxycytidine + Orthophosphate (R01664, EC 3.1.3.5, 3.1.3.89, 3.1.3.-). Catalysed by 5'-nucleotidase: Vspart_03546, Vspart_04002; 5'/3'-nucleotidase: surE; 5'-deoxynucleotidase: yfbR; pyrimidine 5'-nucleotidase: yjjG; 5'-nucleotidase / UDP-sugar diphosphatase: yfkN.
  Pyridoxal <=> Pyridoxamine. Pyridoxamine + H2O + Oxygen <=> Pyridoxal + Ammonia + Hydrogen peroxide (R01710, EC 1.4.3.5). Catalysed by pyridoxamine 5'-phosphate oxidase: pdxH, Vspart_03585.
  Pyridoxal <=> Pyridoxine. Pyridoxine + Oxygen <=> Pyridoxal + Hydrogen peroxide (R01711, EC 1.4.3.5). Catalysed by pyridoxamine 5'-phosphate oxidase: pdxH, Vspart_03585.
  (R)-S-Lactoylglutathione <=> (R)-Lactate. (R)-S-Lactoylglutathione + H2O <=> Glutathione + (R)-Lactate (R01736, EC 3.1.2.6). Catalysed by hydroxyacylglutathione hydrolase: pksB (Vspart_01614), gloB (Vspart_02496).
  O-Acetyl-L-homoserine <=> L-Homoserine. Acetyl-CoA + L-Homoserine <=> CoA + O-Acetyl-L-homoserine (R01776, EC 2.3.1.31). Catalysed by homoserine O-succinyltransferase/O-acetyltransferase: metA.
  D-Glucosamine <=> D-Glucosamine 6-phosphate. ATP + D-Glucosamine <=> ADP + D-Glucosamine 6-phosphate (R01961, EC 2.7.1.8). Catalysed by glucosamine kinase: gspK_1 (Vspart_02944).
  O-Acetyl-L-homoserine <=> L-Homocysteine. O-Acetyl-L-homoserine + Thiosulfate + Thioredoxin + H+ <=> L-Homocysteine + Sulfite + Thioredoxin disulfide + Acetate (R02026). Catalysed by cystathionine gamma-synthase: metB; O-acetylhomoserine (thiol)-lyase: mdeA.
  Mannitol <=> D-Mannitol 1-phosphate. D-Mannitol 1-phosphate + H2O <=> Mannitol + Orthophosphate (R02167, EC 3.1.3.22). Catalysed by mannitol-1-/sugar-/sorbitol-6-phosphatase: yfbT (Vspart_02300); mannitol-1-/sugar-/sorbitol-6-/2-deoxyglucose-6-phosphatase: yniC (Vspart_01798).
  D-Mannitol 1-phosphate <=> D-Fructose 6-phosphate. D-Mannitol 1-phosphate + NAD+ <=> D-Fructose 6-phosphate + NADH + H+ (R00758, EC 1.1.1.17). Catalysed by mannitol-1-phosphate 5-dehydrogenase: mtlD (Vspart_03470).
  (S)-Lactaldehyde <=> Methylglyoxal. (S)-Lactaldehyde + NAD+ <=> Methylglyoxal + NADH + H+ (R10715, EC 1.1.1.6). Catalysed by glycerol dehydrogenase: dhaD.
  Arachidonate <=> Phosphatidylcholine. Phosphatidylcholine + H2O <=> 1-Acyl-sn-glycero-3-phosphocholine + Arachidonate (R01317, EC 3.1.1.4). Catalysed by phospholipase A1/A2: pldA.
  Nicotinamide-beta-riboside <=> Nicotinamide. Nicotinamide-beta-riboside + Orthophosphate <=> Nicotinamide + alpha-D-Ribose 1-phosphate (R02294, EC 2.4.2.1). Catalysed by purine-nucleoside phosphorylase: deoD1.
  Nicotinamide-beta-riboside <=> Nicotinamide D-ribonucleotide. Nicotinamide D-ribonucleotide + H2O <=> Nicotinamide-beta-riboside + Orthophosphate (R02323, EC 3.1.3.5). Catalysed by 5'-nucleotidase: Vspart_03546, Vspart_04002; 5'/3'-nucleotidase: surE; 5'-nucleotidase / UDP-sugar diphosphatase: yfkN.
  Nicotinamide D-ribonucleotide <=> NAD+. NAD+ + H2O <=> AMP + Nicotinamide D-ribonucleotide (R00103, EC 3.6.1.22, 3.6.1.9). Catalysed by NAD+ diphosphatase: nudC; nucleoside triphosphate diphosphatase: mazG.
  Nicotinamide D-ribonucleotide <=> NAD+. ATP + Nicotinamide D-ribonucleotide <=> Diphosphate + NAD+ (R00137, EC 2.7.7.18). Catalysed by nicotinate-nucleotide adenylyltransferase: nadD.
  Nicotinamide D-ribonucleotide <=> Nicotinate D-ribonucleotide. Nicotinamide D-ribonucleotide + H2O <=> Nicotinate D-ribonucleotide + Ammonia (R02322, EC 3.5.1.42). Catalysed by nicotinamide-nucleotide amidase: pncC (Vspart_02696).
  Deoxycytidine <=> Deoxyuridine. Deoxycytidine + H2O <=> Deoxyuridine + Ammonia (R02485, EC 3.5.4.5). Catalysed by cytidine deaminase: cdd.
  Deoxyuridine <=> dUMP. ATP + Deoxyuridine <=> ADP + dUMP (R02099, EC 2.7.1.21). Catalysed by thymidine kinase: tdk.
  Deoxyuridine <=> dUMP. dUMP + H2O <=> Deoxyuridine + Orthophosphate (R02102, EC 3.1.3.5, 3.1.3.89, 3.1.3.-). Catalysed by 5'-nucleotidase: Vspart_03546, Vspart_04002; 5'/3'-nucleotidase: surE; 5'-deoxynucleotidase: yfbR; pyrimidine 5'-nucleotidase: yjjG; 5'-nucleotidase / UDP-sugar diphosphatase: yfkN.
  Deoxyuridine <=> Uracil. Deoxyuridine + Orthophosphate <=> Uracil + 2-Deoxy-D-ribose 1-phosphate (R02484, EC 2.4.2.3, 2.4.2.1). Catalysed by uridine phosphorylase: udp; purine-nucleoside phosphorylase: deoD1.
  (R)-S-Lactoylglutathione <=> Methylglyoxal. (R)-S-Lactoylglutathione <=> Glutathione + Methylglyoxal (R02530, EC 4.4.1.5). Catalysed by lactoylglutathione lyase: gloA (Vspart_01008).
  Mannitol <=> D-Mannitol 1-phosphate. Protein N(pi)-phospho-L-histidine + Mannitol <=> Protein histidine + D-Mannitol 1-phosphate (R02704, EC 2.7.1.197). Catalysed by mannitol PTS system EIICBA or EIICB component: mtlA (Vspart_03471).
  beta-D-Fructose 6-phosphate <=> alpha-D-Glucose 6-phosphate. alpha-D-Glucose 6-phosphate <=> beta-D-Fructose 6-phosphate (R02740, EC 5.3.1.9). Catalysed by glucose-6-phosphate isomerase: pgi.
  2-Deoxy-D-ribose 5-phosphate <=> D-Glyceraldehyde 3-phosphate. 2-Deoxy-D-ribose 5-phosphate <=> D-Glyceraldehyde 3-phosphate + Acetaldehyde (R01066, EC 4.1.2.4). Catalysed by deoxyribose-phosphate aldolase: deoC1 (Vspart_00780), deoC (Vspart_02585).
  2-Deoxy-D-ribose 5-phosphate <=> Deoxyribose. 2-Deoxy-D-ribose 5-phosphate + ADP <=> Deoxyribose + ATP (R02750, EC 2.7.1.15, 2.7.1.229). Catalysed by ribokinase: rbsK_2, rbsK_4; deoxyribokinase: rbsK_1 (Vspart_00781).
  3-Oxoacyl-[acyl-carrier protein] <=> (3R)-3-Hydroxyacyl-[acyl-carrier protein]. (3R)-3-Hydroxyacyl-[acyl-carrier protein] + NADP+ <=> 3-Oxoacyl-[acyl-carrier protein] + NADPH + H+ (R02767, EC 1.1.1.100). Catalysed by 3-oxoacyl-[acyl-carrier protein] reductase: fabG_1, fabG_3.
  (3R)-3-Hydroxyacyl-[acyl-carrier protein] <=> trans-2,3-Dehydroacyl-[acyl-carrier protein]. (3R)-3-Hydroxyacyl-[acyl-carrier protein] <=> trans-2,3-Dehydroacyl-[acyl-carrier protein] + H2O (R10208, EC 4.2.1.59). Catalysed by 3-hydroxyacyl-[acyl-carrier protein] dehydratase / trans-2-decenoyl-[acyl-carrier protein] isomerase: fabA; 3-hydroxyacyl-[acyl-carrier-protein] dehydratase: fabZ.
  UDP-N-acetylmuramoyl-L-alanine <=> UDP-N-acetylmuramoyl-L-alanyl-D-glutamate. ATP + UDP-N-acetylmuramoyl-L-alanine + D-Glutamate <=> ADP + Orthophosphate + UDP-N-acetylmuramoyl-L-alanyl-D-glutamate (R02783, EC 6.3.2.9). Catalysed by UDP-N-acetylmuramoylalanine--D-glutamate ligase: murD (Vspart_02629).
  UDP-N-acetylmuramoyl-L-alanyl-gamma-D-glutamyl-L-lysine <=> UDPMurNAc(oyl-L-Ala-D-gamma-Glu-L-Lys-D-Ala-D-Ala). ATP + UDP-N-acetylmuramoyl-L-alanyl-gamma-D-glutamyl-L-lysine + D-Alanyl-D-alanine <=> ADP + Orthophosphate + UDPMurNAc(oyl-L-Ala-D-gamma-Glu-L-Lys-D-Ala-D-Ala) (R04573, EC 6.3.2.10). Catalysed by UDP-N-acetylmuramoyl-tripeptide--D-alanyl-D-alanine ligase: murF.
  UDPMurNAc(oyl-L-Ala-D-gamma-Glu-L-Lys-D-Ala-D-Ala) <=> MurAc(oyl-L-Ala-D-gamma-Glu-L-Lys-D-Ala-D-Ala)-diphospho-undecaprenol. UDPMurNAc(oyl-L-Ala-D-gamma-Glu-L-Lys-D-Ala-D-Ala) + di-trans,poly-cis-Undecaprenyl phosphate <=> UMP + MurAc(oyl-L-Ala-D-gamma-Glu-L-Lys-D-Ala-D-Ala)-diphospho-undecaprenol (R05629, EC 2.7.8.13). Catalysed by phospho-N-acetylmuramoyl-pentapeptide-transferase: mraY.
  MurAc(oyl-L-Ala-D-gamma-Glu-L-Lys-D-Ala-D-Ala)-diphospho-undecaprenol <=> Undecaprenyl-diphospho-N-acetylmuramoyl-(N-acetylglucosamine)-L-alanyl-gamma-D-glutamyl-L-lysyl-D-alanyl-D-alanine. MurAc(oyl-L-Ala-D-gamma-Glu-L-Lys-D-Ala-D-Ala)-diphospho-undecaprenol + UDP-N-acetyl-alpha-D-glucosamine <=> Undecaprenyl-diphospho-N-acetylmuramoyl-(N-acetylglucosamine)-L-alanyl-gamma-D-glutamyl-L-lysyl-D-alanyl-D-alanine + UDP (R05662, EC 2.4.1.227). Catalysed by UDP-N-acetylglucosamine--N-acetylmuramyl-(pentapeptide) pyrophosphoryl-undecaprenol N-acetylglucosamine transferase: murG.
  XTP <=> Xanthosine 5'-phosphate. XTP + H2O <=> Xanthosine 5'-phosphate + Diphosphate (R02720, EC 3.6.1.66). Catalysed by XTP/dITP diphosphohydrolase: rdgB.
  Pantetheine <=> Pantetheine 4'-phosphate. ATP + Pantetheine <=> ADP + Pantetheine 4'-phosphate (R02971, EC 2.7.1.33). Catalysed by type I pantothenate kinase: coaA.
  UDP-N-acetylmuramoyl-L-alanine <=> UDP-N-acetylmuramate. ATP + UDP-N-acetylmuramate + L-Alanine <=> ADP + Orthophosphate + UDP-N-acetylmuramoyl-L-alanine (R03193, EC 6.3.2.8). Catalysed by UDP-N-acetylmuramate--alanine ligase: murC (Vspart_02626).
  O-Acetyl-L-homoserine <=> L-Cystathionine. O-Acetyl-L-homoserine + L-Cysteine <=> L-Cystathionine + Acetate (R03217, EC 2.5.1.48). Catalysed by cystathionine gamma-synthase: metB.
  2-Carboxy-2,5-dihydro-5-oxofuran-2-acetate <=> 2-Oxo-2,3-dihydrofuran-5-acetate. 2-Carboxy-2,5-dihydro-5-oxofuran-2-acetate <=> 2-Oxo-2,3-dihydrofuran-5-acetate + CO2 (R03470, EC 4.1.1.44). Catalysed by 4-carboxymuconolactone decarboxylase: Vspart_00788.
  2',3'-Cyclic AMP <=> 3'-AMP. 2',3'-Cyclic AMP + H2O <=> 3'-AMP (R03537, EC 3.1.4.16). Catalysed by 2',3'-cyclic-nucleotide 2'-phosphodiesterase / 3'-nucleotidase: cpdB (Vspart_00380).
  3'-AMP <=> Adenosine. 3'-AMP + H2O <=> Adenosine + Orthophosphate (R01562, EC 3.1.3.6). Catalysed by 2',3'-cyclic-nucleotide 2'-phosphodiesterase / 3'-nucleotidase: cpdB; 5'/3'-nucleotidase: surE.
  2',3'-Cyclic UMP <=> 3'-UMP. 2',3'-Cyclic UMP + H2O <=> 3'-UMP (R03538, EC 3.1.4.16). Catalysed by 2',3'-cyclic-nucleotide 2'-phosphodiesterase / 3'-nucleotidase: cpdB.
  3'-UMP <=> Uridine. 3'-UMP + H2O <=> Uridine + Orthophosphate (R01877, EC 3.1.3.6). Catalysed by 2',3'-cyclic-nucleotide 2'-phosphodiesterase / 3'-nucleotidase: cpdB; 5'/3'-nucleotidase: surE.
  Carbamate <=> Carbamoyl phosphate. ATP + Carbamate <=> ADP + Carbamoyl phosphate (R01395, EC 6.3.5.5). Catalysed by carbamoyl-phosphate synthase large subunit: carB; carbamoyl-phosphate synthase small subunit: carA.
  Linoleate <=> Phosphatidylcholine. Phosphatidylcholine + H2O <=> 1-Acyl-sn-glycero-3-phosphocholine + Linoleate (R07064, EC 3.1.1.4). Catalysed by phospholipase A1/A2: pldA.
  Glutaminyl-tRNA <=> L-Glutamine. ATP + L-Glutamine + tRNA(Gln) <=> AMP + Diphosphate + Glutaminyl-tRNA (R03652, EC 6.1.1.18). Catalysed by glutaminyl-tRNA synthetase: glnS (Vspart_00997).
  Phylloquinone <=> Phylloquinol. Phylloquinone + NADH + H+ <=> Phylloquinol + NAD+ (R03816, EC 1.6.5.2). Catalysed by NAD(P)H dehydrogenase (quinone): kefF_1, kefF_2, Vspart_04285; NAD(P)H dehydrogenase (quinone): Vspart_02420; NAD(P)H dehydrogenase (quinone): qorB.
  2',3'-Cyclic CMP <=> 3'-CMP. 2',3'-Cyclic CMP + H2O <=> 3'-CMP (R03929, EC 3.1.4.16). Catalysed by 2',3'-cyclic-nucleotide 2'-phosphodiesterase / 3'-nucleotidase: cpdB.
  3'-CMP <=> Cytidine. 3'-CMP + H2O <=> Cytidine + Orthophosphate (R02370, EC 3.1.3.6). Catalysed by 2',3'-cyclic-nucleotide 2'-phosphodiesterase / 3'-nucleotidase: cpdB; 5'/3'-nucleotidase: surE.
  3-Hydroxyisovaleryl-CoA <=> 3-Methylcrotonyl-CoA. 3-Hydroxyisovaleryl-CoA <=> 3-Methylcrotonyl-CoA + H2O (R04137, EC 4.2.1.17). Catalysed by 3-hydroxyacyl-CoA dehydrogenase / enoyl-CoA hydratase / 3-hydroxybutyryl-CoA epimerase: fadJ; 3-hydroxyacyl-CoA dehydrogenase / enoyl-CoA hydratase / 3-hydroxybutyryl-CoA epimerase / enoyl-CoA isomerase: fadB.
  alpha-D-Galactosyl-(1->4)-beta-D-galactosyl-(1->4)-beta-D-glucosyl-(1<->1)-ceramide <=> Lactosylceramide. alpha-D-Galactosyl-(1->4)-beta-D-galactosyl-(1->4)-beta-D-glucosyl-(1<->1)-ceramide + H2O <=> D-Galactose + Lactosylceramide (R03618, EC 3.2.1.22). Catalysed by alpha-galactosidase: rafA.
  (2S,3S)-3-Hydroxy-2-methylbutanoyl-CoA <=> 2-Methylacetoacetyl-CoA. (2S,3S)-3-Hydroxy-2-methylbutanoyl-CoA + NAD+ <=> 2-Methylacetoacetyl-CoA + NADH + H+ (R04203, EC 1.1.1.35). Catalysed by 3-hydroxyacyl-CoA dehydrogenase / enoyl-CoA hydratase / 3-hydroxybutyryl-CoA epimerase: fadJ; 3-hydroxyacyl-CoA dehydrogenase / enoyl-CoA hydratase / 3-hydroxybutyryl-CoA epimerase / enoyl-CoA isomerase: fadB.
  (2S,3S)-3-Hydroxy-2-methylbutanoyl-CoA <=> 2-Methylbut-2-enoyl-CoA. (2S,3S)-3-Hydroxy-2-methylbutanoyl-CoA <=> 2-Methylbut-2-enoyl-CoA + H2O (R04204, EC 4.2.1.17). Catalysed by 3-hydroxyacyl-CoA dehydrogenase / enoyl-CoA hydratase / 3-hydroxybutyryl-CoA epimerase: fadJ; 3-hydroxyacyl-CoA dehydrogenase / enoyl-CoA hydratase / 3-hydroxybutyryl-CoA epimerase / enoyl-CoA isomerase: fadB.
  2-Methylbut-2-enoyl-CoA <=> (S)-2-Methylbutanoyl-CoA. (S)-2-Methylbutanoyl-CoA + Acceptor <=> 2-Methylbut-2-enoyl-CoA + Reduced acceptor (R03172, EC 1.3.8.7). Catalysed by acyl-CoA dehydrogenase: mmgC_1, mmgC_2.
  3-(3-Hydroxyphenyl)propanoic acid <=> 3-(2,3-Dihydroxyphenyl)propanoate. 3-(3-Hydroxyphenyl)propanoic acid + Oxygen + NADH + H+ <=> 3-(2,3-Dihydroxyphenyl)propanoate + H2O + NAD+ (R06786, EC 1.14.13.127). Catalysed by 3-(3-hydroxy-phenyl)propionate hydroxylase: mhpA.
  L-Selenocysteine <=> L-Selenocystathionine. O-Phosphorylhomoserine + L-Selenocysteine <=> L-Selenocystathionine + Orthophosphate (R04944, EC 2.5.1.48). Catalysed by cystathionine gamma-synthase: metB.
  L-Selenocystathionine <=> Selenohomocysteine. L-Selenocystathionine + H2O <=> Selenohomocysteine + Ammonia + Pyruvate (R04941, EC 4.4.1.13). Catalysed by cysteine-S-conjugate beta-lyase: metC, mccB_2.
  Selenohomocysteine <=> L-Selenomethionine. Selenohomocysteine + 5-Methyltetrahydropteroyltri-L-glutamate <=> L-Selenomethionine + Tetrahydropteroyltri-L-glutamate (R09365, EC 2.1.1.13, 2.1.1.14). Catalysed by 5-methyltetrahydrofolate--homocysteine methyltransferase: metH; 5-methyltetrahydropteroyltriglutamate--homocysteine methyltransferase: xecA1.
  L-Selenomethionine <=> Selenomethionyl-tRNA(Met). ATP + L-Selenomethionine + tRNA(Met) <=> AMP + Diphosphate + Selenomethionyl-tRNA(Met) (R04773, EC 6.1.1.10). Catalysed by methionyl-tRNA synthetase: metG (Vspart_01053).
  L-Selenocysteine <=> L-Selenocystathionine. O-Succinyl-L-homoserine + L-Selenocysteine <=> L-Selenocystathionine + Succinate (R04946, EC 2.5.1.48). Catalysed by cystathionine gamma-synthase: metB.
  2',3'-Cyclic GMP <=> Guanosine 3'-phosphate. 2',3'-Cyclic GMP + H2O <=> Guanosine 3'-phosphate (R05135, EC 3.1.4.16). Catalysed by 2',3'-cyclic-nucleotide 2'-phosphodiesterase / 3'-nucleotidase: cpdB.
  Guanosine 3'-phosphate <=> Guanosine. Guanosine 3'-phosphate + H2O <=> Guanosine + Orthophosphate (R02148, EC 3.1.3.6). Catalysed by 2',3'-cyclic-nucleotide 2'-phosphodiesterase / 3'-nucleotidase: cpdB; 5'/3'-nucleotidase: surE.
  trans-3-Chloroallyl aldehyde <=> trans-3-Chloro-2-propene-1-ol. trans-3-Chloro-2-propene-1-ol + NAD+ <=> trans-3-Chloroallyl aldehyde + NADH + H+ (R05233, EC 1.1.1.1). Catalysed by S-(hydroxymethyl)glutathione dehydrogenase / alcohol dehydrogenase: frmA; acetaldehyde dehydrogenase / alcohol dehydrogenase: adhE_1.
  cis-3-Chloroallyl aldehyde <=> cis-3-Chloro-2-propene-1-ol. cis-3-Chloro-2-propene-1-ol + NAD+ <=> cis-3-Chloroallyl aldehyde + NADH + H+ (R05234, EC 1.1.1.1). Catalysed by S-(hydroxymethyl)glutathione dehydrogenase / alcohol dehydrogenase: frmA; acetaldehyde dehydrogenase / alcohol dehydrogenase: adhE_1.
  Reduced riboflavin <=> Riboflavin. Reduced riboflavin + NADP+ <=> Riboflavin + NADPH + H+ (R05707, EC 1.5.1.41). Catalysed by NAD(P)H-flavin reductase: fre.
  D-Sorbitol <=> Sorbitol 6-phosphate. Protein N(pi)-phospho-L-histidine + D-Sorbitol <=> Protein histidine + Sorbitol 6-phosphate (R05820, EC 2.7.1.198). Catalysed by glucitol/sorbitol PTS system EIIA component: Vspart_04250, Vspart_04256; glucitol/sorbitol PTS system EIIB component: srlE_1 (Vspart_03372), srlE_2 (Vspart_04251), srlE_3 (Vspart_04257); glucitol/sorbitol PTS system EIIC component: srlA_1 (Vspart_03371), srlA_2 (Vspart_04252), srlA_3 (Vspart_04258).
  Sorbitol 6-phosphate <=> D-Fructose 6-phosphate. Sorbitol 6-phosphate + NAD+ <=> D-Fructose 6-phosphate + NADH + H+ (R07133, EC 1.1.1.140). Catalysed by sorbitol-6-phosphate 2-dehydrogenase: srlD (Vspart_04255).
  1-(1-Alkenyl)-sn-glycero-3-phosphoethanolamine <=> O-1-Alk-1-enyl-2-acyl-sn-glycero-3-phosphoethanolamine. O-1-Alk-1-enyl-2-acyl-sn-glycero-3-phosphoethanolamine + H2O <=> 1-(1-Alkenyl)-sn-glycero-3-phosphoethanolamine + Carboxylate (R07379, EC 3.1.1.4). Catalysed by phospholipase A1/A2: pldA.
  Reduced riboflavin <=> Riboflavin. Reduced riboflavin + NAD+ <=> Riboflavin + NADH + H+ (R09750, EC 1.5.1.41). Catalysed by NAD(P)H-flavin reductase: fre.
  Linamarin <=> Acetone cyanohydrin. Linamarin + H2O <=> Acetone cyanohydrin + beta-D-Glucose (R10040, EC 3.2.1.21). Catalysed by beta-glucosidase: Vspart_04272; beta-glucosidase: bglB_2.
  Propane-1,2-diol <=> Hydroxyacetone. Propane-1,2-diol + NAD+ <=> Hydroxyacetone + NADH + H+ (R10717, EC 1.1.1.6). Catalysed by glycerol dehydrogenase: dhaD.
  (S)-2-Aminobutanoate <=> 2-Oxobutanoate. (S)-2-Aminobutanoate + 2-Oxoglutarate <=> 2-Oxobutanoate + L-Glutamate (R10991, EC 2.6.1.42). Catalysed by branched-chain amino acid aminotransferase: ilvE_1, ilvE_2.
  (S)-2-Aminobutanoate <=> gamma-L-Glutamyl-L-2-aminobutyrate. ATP + L-Glutamate + (S)-2-Aminobutanoate <=> ADP + Orthophosphate + gamma-L-Glutamyl-L-2-aminobutyrate (R10993, EC 6.3.2.2). Catalysed by glutamate---cysteine ligase: gshA.
  gamma-L-Glutamyl-L-2-aminobutyrate <=> Ophthalmate. ATP + gamma-L-Glutamyl-L-2-aminobutyrate + Glycine <=> ADP + Orthophosphate + Ophthalmate (R10994, EC 6.3.2.3). Catalysed by glutathione synthase: gshB.
  Oxamate <=> Oxalate. Oxamate + H2O <=> Oxalate + Ammonia (R11617, EC 3.5.1.126). Catalysed by oxamate amidohydrolase: ywrD (Vspart_04150).
  H. pylori KDO2-lipid IVA <=> Stearoyl-KDO2-lipid IVA. Octadecanoyl-[acyl-carrier protein] + H. pylori KDO2-lipid IVA <=> Stearoyl-KDO2-lipid IVA + Acyl-carrier protein (R12193, EC 2.3.1.-). Catalysed by Kdo2-lipid IVA lauroyltransferase/acyltransferase: htrB.
  Acyl-[acyl-carrier protein] <=> Acyl phosphate. Acyl-[acyl-carrier protein] + Orthophosphate <=> Acyl phosphate + Acyl-carrier protein (R12240, EC 2.3.1.274). Catalysed by phosphate acyltransferase: plsX (Vspart_02229).
  Daidzin <=> Daidzein. Daidzin + H2O <=> Daidzein + beta-D-Glucose (R13051, EC 3.2.1.21). Catalysed by beta-glucosidase: Vspart_04272; beta-glucosidase: bglB_2.
  Acyl-[acyl-carrier protein] + Malonyl-[acyl-carrier protein] <=> 3-Oxoacyl-[acyl-carrier protein] + CO2 + Acyl-carrier protein (R02768, EC 2.3.1.179, 2.3.1.41). Catalysed by 3-oxoacyl-[acyl-carrier-protein] synthase I: fabB; 3-oxoacyl-[acyl-carrier-protein] synthase II: fabF_1, fabF_2, pigJB, fabF_3, fabF_4.

[Other genes on the map]
  Vspart_01347: cyd operon protein YbgT [K00424; EC 7.1.1.7]
  atpB (Vspart_03432): F-ATPase subunit 6 [K02108]
  atpF (Vspart_03430): F-type ATPase subunit b [K02109]
  atpE (Vspart_03431): Lipid-binding protein [K02110]
  atpA (Vspart_03428): ATP synthase subunit alpha [K02111; EC 7.1.2.2, 7.2.2.1]
  atpD (Vspart_03426): ATP synthase subunit beta [K02112; EC 7.1.2.2, 7.2.2.1]
  atpH (Vspart_03429): F-type ATPase subunit delta [K02113]
  atpC (Vspart_03425): F-ATPase epsilon subunit [K02114]
  atpG (Vspart_03427): F-ATPase gamma subunit [K02115]
  cyoC (Vspart_04512): Cytochrome o ubiquinol oxidase subunit 3 [K02299]
  cyoD (Vspart_04511): Cytochrome o ubiquinol oxidase protein CyoD [K02300]
  nagB (Vspart_01260): Glucosamine-6-phosphate deaminase [K02564; EC 3.5.99.6]
  rfaF (Vspart_00158): ADP-heptose--LPS heptosyltransferase 2 [K02843; EC 2.4.99.24]
  Vspart_00156: putative O-glycosylation ligase, exosortase A-associated [K02847; EC 2.4.99.26]
  ftsI (Vspart_02633): Peptidoglycan synthase FtsI precursor [K03587; EC 3.4.16.4]
  ndh (Vspart_01300): NADH dehydrogenase [K03885; EC 1.6.5.9]
  mrcB (Vspart_00590): Murein polymerase [K05365; EC 2.4.99.28, 3.4.16.4]
  mrcA (Vspart_00297): Penicillin-binding protein 1A [K05366; EC 2.4.99.28, 3.4.16.4]
  pbpF (Vspart_01245): Penicillin-binding protein F [K05367; EC 2.4.99.28]
  spoVD (Vspart_00960): Sporulation-specific penicillin-binding protein [K05515; EC 3.4.16.4]
  dacA (Vspart_00957): D-alanyl-D-alanine carboxypeptidase DacA precursor [K07258; EC 3.4.16.4]
  dacB (Vspart_00602): D-alanyl-D-alanine carboxypeptidase DacB precursor [K07259; EC 3.4.16.4, 3.4.21.-]
  Vspart_00628: Putative lipid carrier protein [K24843]

This pathway is Metabolic pathways - Vibrio spartinae.
KEGG pathway vsr01100

[Modules complete in this genome]
  Valine/isoleucine biosynthesis, pyruvate => valine / 2-oxobutanoate => isoleucine (M00019)
  Serine biosynthesis, glycerate-3P => serine (M00020)
  Cysteine biosynthesis, serine => cysteine (M00021)
  Shikimate pathway, phosphoenolpyruvate + erythrose-4P => chorismate (M00022)
  Tryptophan biosynthesis, chorismate => tryptophan (M00023)
  Phenylalanine biosynthesis, chorismate => phenylpyruvate => phenylalanine (M00024)
  Tyrosine biosynthesis, chorismate => HPP => tyrosine (M00025)
  Riboflavin biosynthesis, plants and bacteria, GTP => riboflavin/FMN/FAD (M00125)
  Tetrahydrofolate biosynthesis, GTP => THF (M00126)
  Fumarate reductase, prokaryotes (M00150)
  Histidine biosynthesis, PRPP => histidine (M00026)
  Ornithine biosynthesis, glutamate => ornithine (M00028)
  Thiamine biosynthesis, prokaryotes, AIR (+ DXP/tyrosine) => TMP/TPP (M00127)
  De novo purine biosynthesis, PRPP + glutamine => IMP (M00048)
  Adenine ribonucleotide biosynthesis, IMP => ADP,ATP (M00049)
  Guanine ribonucleotide biosynthesis, IMP => GDP,GTP (M00050)
  De novo pyrimidine biosynthesis, glutamine (+ PRPP) => UMP (M00051)
  Pyrimidine ribonucleotide biosynthesis, UMP => UDP/UTP,CDP/CTP (M00052)
  Ectoine biosynthesis, aspartate => ectoine (M00033)
  Deoxyribonucleotide biosynthesis, ADP/GDP/CDP/UDP => dATP/dGTP/dCTP/dUTP (M00053)
  beta-Oxidation, acyl-CoA synthesis (M00086)
  KDO2-lipid A biosynthesis, Raetz pathway, LpxL-LpxM type (M00060)
  Glucuronate degradation, glucuronate => pyruvate + glyceraldehyde-3P (M00061)
  CMP-KDO biosynthesis, ribulose-5P => CMP-KDO (M00063)
  ADP-LDmanHep biosynthesis, sedoheptulose-7P => ADP-LDmanHep (M00064)
  Cytochrome bd ubiquinol oxidase (M00153)
  Histidine degradation, histidine => N-formiminoglutamate => glutamate (M00045)
  Succinate dehydrogenase, prokaryotes (M00149)
  Citrate cycle, first carbon oxidation, oxaloacetate => 2-oxoglutarate (M00010)
  Citrate cycle, second carbon oxidation, 2-oxoglutarate => oxaloacetate (M00011)
  Glyoxylate cycle (M00012)
  Glycolysis, core module involving three-carbon compounds (M00002)
  Gluconeogenesis, oxaloacetate => fructose-6P (M00003)
  Pentose phosphate pathway (Pentose phosphate cycle) (M00004)
  PRPP biosynthesis, ribose-5P => PRPP (M00005)
  Pentose phosphate pathway, oxidative phase, glucose-6P => ribulose-5P (M00006)
  Glycolysis (Embden-Meyerhof pathway), glucose => pyruvate (M00001)
  NAD biosynthesis, aspartate => quinolinate => NAD (M00115)
  Menaquinone biosynthesis, chorismate (+ polyprenyl-PP) => menaquinol (M00116)
  Ubiquinone biosynthesis, prokaryotes, chorismate (+ polyprenyl-PP) => ubiquinol (M00117)
  Glutathione biosynthesis, glutamate => glutathione (M00118)
  Pentose phosphate pathway, non-oxidative phase, fructose-6P => ribose-5P (M00007)
  Citrate cycle (TCA cycle, Krebs cycle) (M00009)
  Proline biosynthesis, glutamate => proline (M00015)
  Lysine biosynthesis, succinyl-DAP pathway, aspartate => lysine (M00016)
  Methionine biosynthesis, aspartate => homoserine => methionine (M00017)
  Threonine biosynthesis, aspartate => homoserine => threonine (M00018)
  Coenzyme A biosynthesis, pantothenate => CoA (M00120)
  Heme biosynthesis, plants and bacteria, glutamate => heme (M00121)
  Cobalamin biosynthesis, cobyrinate a,c-diamide => cobalamin (M00122)
  Biotin biosynthesis, pimeloyl-ACP/CoA => biotin (M00123)
  Pyridoxal phosphate biosynthesis, erythrose-4P => pyridoxal-P (M00124)
  Assimilatory sulfate reduction, sulfate => H2S (M00176)
  UDP-Glc biosynthesis, Glc => UDP-Glc (M00549)
  Ascorbate degradation, ascorbate => D-xylulose-5P (M00550)
  Betaine biosynthesis, choline => betaine (M00555)
  Glycine cleavage system (M00621)
  Galactose degradation, Leloir pathway, galactose => alpha-D-glucose-1P (M00632)
  Cytochrome o ubiquinol oxidase (M00417)
  UDP-Gal biosynthesis, Gal => UDP-Gal (M00554)
  Dissimilatory nitrate reduction, nitrate => ammonia (M00530)
  Isoleucine biosynthesis, threonine => 2-oxobutanoate => isoleucine (M00570)
  Galacturonate degradation, bacteria, galacturonate => pyruvate + glyceraldehyde-3P (M00631)
  F-type ATPase, prokaryotes and chloroplasts (M00157)
  Phosphate acetyltransferase-acetate kinase pathway, acetyl-CoA => acetate (M00579)
  Carbapenem-3-carboxylate biosynthesis, pyrroline-5-carboxylate + malonyl-CoA => carbapenem-3-carboxylate (M00675)
  Leucine biosynthesis, 2-oxoisovalerate => 2-oxoisocaproate (M00432)
  Fatty acid biosynthesis, initiation (M00082)
  Fatty acid biosynthesis, elongation (M00083)
  CAM (Crassulacean acid metabolism), dark (M00168)
  Pyruvate oxidation, pyruvate => acetyl-CoA (M00307)
  beta-Oxidation (M00087)
  Phosphatidylethanolamine (PE) biosynthesis, PA => PS => PE (M00093)
  Arginine biosynthesis, ornithine => arginine (M00844)
  Prodigiosin biosynthesis, L-proline => prodigiosin (M00837)
  Glycogen biosynthesis, glucose-1P => glycogen/starch (M00854)
  Lipoic acid biosynthesis, plants and bacteria, octanoyl-ACP => dihydrolipoyl-E2/H (M00881)
  Molybdenum cofactor biosynthesis, GTP => molybdenum cofactor (M00880)
  Betaine degradation, bacteria, betaine => pyruvate (M00975)
  Proline degradation, proline => glutamate (M00970)
  Guanine ribonucleotide degradation, GMP => Urate (M00959)
  UDP-GlcNAc biosynthesis, prokaryotes, Fru-6P => UDP-GlcNAc (M00909)
  Adenine ribonucleotide degradation, AMP => Urate (M00958)
  Ubiquinone biosynthesis, O2-independent, prokaryotes, chorismate (+ polyprenyl-PP) => ubiquinol (M00989)
  UDP-MurNAc biosynthesis, Fru-6P => UDP-MurNAc (M00995)
  GDP-DDmanHep biosynthesis, sedoheptulose-7P => GDP-DDmanHep (M01028)
  PreQ1 biosynthesis, GTP => 7-Aminomethyl-7-deazaguanine (M00988)
  UDP-QuiNAc biosynthesis, UDP-GlcNAc => UDP-QuiNAc (M01009)
  Methylcitrate cycle (M00982)
  GDP-Man biosynthesis, Fru-6P => GDP-Man (M01000)

[Related pathways]
  Glycolysis / Gluconeogenesis; Citrate cycle (TCA cycle); Pentose phosphate pathway; Pentose and glucuronate interconversions; Fructose and mannose metabolism; Galactose metabolism; Ascorbate and aldarate metabolism; Fatty acid biosynthesis; Fatty acid degradation; Ubiquinone and other terpenoid-quinone biosynthesis; Oxidative phosphorylation; Arginine biosynthesis; Purine metabolism; Pyrimidine metabolism; Alanine, aspartate and glutamate metabolism; Glycine, serine and threonine metabolism; Monobactam biosynthesis; Cysteine and methionine metabolism; Valine, leucine and isoleucine degradation; Valine, leucine and isoleucine biosynthesis; Lysine biosynthesis; Lysine degradation; Arginine and proline metabolism; Carbapenem biosynthesis; Prodigiosin biosynthesis; Histidine metabolism; Tyrosine metabolism; Phenylalanine metabolism; Benzoate degradation; Tryptophan metabolism; Phenylalanine, tyrosine and tryptophan biosynthesis; Novobiocin biosynthesis; beta-Alanine metabolism; Taurine and hypotaurine metabolism; Selenocompound metabolism; Cyanoamino acid metabolism; D-Amino acid metabolism; Glutathione metabolism; Starch and sucrose metabolism; Other glycan degradation; Amino sugar and nucleotide sugar metabolism; Streptomycin biosynthesis; Lipopolysaccharide biosynthesis; O-Antigen nucleotide sugar biosynthesis; Exopolysaccharide biosynthesis; Peptidoglycan biosynthesis; Teichoic acid biosynthesis; Glycerolipid metabolism; Inositol phosphate metabolism; Glycerophospholipid metabolism; Ether lipid metabolism; alpha-Linolenic acid metabolism; Sphingolipid metabolism; Pyruvate metabolism; Xylene degradation; Chloroalkane and chloroalkene degradation; Naphthalene degradation; Aminobenzoate degradation; Glyoxylate and dicarboxylate metabolism; Propanoate metabolism; Styrene degradation; Butanoate metabolism; C5-Branched dibasic acid metabolism; One carbon pool by folate; Methane metabolism; Carbon fixation by Calvin cycle; Other carbon fixation pathways; Thiamine metabolism; Riboflavin metabolism; Vitamin B6 metabolism; Nicotinate and nicotinamide metabolism; Pantothenate and CoA biosynthesis; Biotin metabolism; Lipoic acid metabolism; Folate biosynthesis; Atrazine degradation; Porphyrin metabolism; Terpenoid backbone biosynthesis; Pinene, camphor and geraniol degradation; Nitrogen metabolism; Sulfur metabolism; Caprolactam degradation; Degradation of flavonoids; Biosynthesis of various plant secondary metabolites; Biosynthesis of unsaturated fatty acids; Biosynthesis of siderophore group nonribosomal peptides
